glycine biosynthesis II in Blastomonas sp. CACIA14H2
Subsystem of 1419876.0 (lanl/friendlyNets), a genome-scale metabolic model of Blastomonas sp. CACIA14H2. It holds 3 reactions.
The model file names no subsystems; reactions are grouped by the subsystem or pathway that their identifiers have in BiGG, VMH, KEGG or MetaCyc, so a group may be only a fragment of its pathway.

reaction | equation | compartment | EC | gene rule | PMID
RXN-8629 | DIHYDROLIPOYL-GCVH + NAD -> PROTEIN-LIPOYLLYSINE + NADH + H+ | cytosol | 1.8.1.4 | - | -
glycine:H-protein-lipoyllysine oxidoreductase (decarboxylating, acceptor-amino-methylating) | Glycine + H+ + PROTEIN-LIPOYLLYSINE -> CO2 + AMINOMETHYLDIHYDROLIPOYL-GCVH | cytosol | 1.4.4.2 | - | -
[protein]-8-S-aminomethyldihydrolipoyllysine:tetrahydrofolate aminomethyltransferase (ammonia-forming) | AMINOMETHYLDIHYDROLIPOYL-GCVH + Tetrahydrofolate -> NH3 + 5-10-Methylenetetrahydrofolate + DIHYDROLIPOYL-GCVH | cytosol | 2.1.2.10 | - | -